Arginine and proline metabolism in an organism or community that the file does not name
Subsystem of F. saccharivorans H1 (complicatedZ/CGP), a genome-scale metabolic model of an organism or community that the file does not name. It holds 16 reactions and 14 genes.
The model file names no subsystems; reactions are grouped by the subsystem or pathway that their identifiers have in BiGG, VMH, KEGG or MetaCyc, so a group may be only a fragment of its pathway.

1. N2-Acetyl-L-ornithine:2-oxoglutarate aminotransferase (rxn01637_c0), EC 2.6.1.11
   2-Oxoglutarate + N-Acetylornithine <-> L-Glutamate + 2-Acetamido-5-oxopentanoate  (cytosol)
   Genes: NOIBFMEG_00722

2. ATP:L-glutamate 5-phosphotransferase (rxn00179_c0), EC 2.7.2.11
   ATP + L-Glutamate -> ADP + L-Glutamyl 5-phosphate  (cytosol)
   Genes: NOIBFMEG_01626

3. L-glutamate-5-semialdehyde:NADP+ 5-oxidoreductase (phosphorylating) (rxn02373_c0), EC 1.2.1.41
   NADPH + H+ + L-Glutamyl 5-phosphate -> NADP + Phosphate + L-Glutamate5-semialdehyde  (cytosol)
   Genes: NOIBFMEG_01169

4. L-glutamate 5-semialdehyde dehydratase (spontaneous) (rxn02374_c0)
   L-Glutamate5-semialdehyde -> H2O + H+ + 1-Pyrroline-5-carboxylate  (cytosol)

5. L-Proline:NADP+ 5-oxidoreductase (rxn00931_c0), EC 1.5.1.2
   NADP + L-Proline <-> NADPH + 2 H+ + 1-Pyrroline-5-carboxylate  (cytosol)
   Genes: NOIBFMEG_01965

6. L-Proline:NAD+ 5-oxidoreductase (rxn00929_c0), EC 1.5.1.2
   NAD + L-Proline <-> NADH + 2 H+ + 1-Pyrroline-5-carboxylate  (cytosol)
   Genes: NOIBFMEG_01965

7. Acetyl-CoA:L-glutamate N-acetyltransferase (rxn00192_c0), EC 2.3.1.1
   Acetyl-CoA + L-Glutamate -> CoA + H+ + N-Acetyl-L-glutamate  (cytosol)
   Genes: NOIBFMEG_00133 or NOIBFMEG_00724

8. N2-Acetyl-L-ornithine:L-glutamate N-acetyltransferase (rxn01636_c0), EC 2.3.1.35
   L-Glutamate + N-Acetylornithine <-> Ornithine + N-Acetyl-L-glutamate  (cytosol)
   Genes: NOIBFMEG_00724

9. Carbamoyl-phosphate:L-ornithine carbamoyltransferase (rxn01019_c0), EC 2.1.3.3
   Ornithine + Carbamoylphosphate -> Phosphate + H+ + Citrulline  (cytosol)
   Genes: NOIBFMEG_02565

10. ATP:N-acetyl-L-glutamate 5-phosphotransferase (rxn01917_c0), EC 2.7.2.8
   ATP + N-Acetyl-L-glutamate <-> ADP + n-acetylglutamyl-phosphate  (cytosol)
   Genes: NOIBFMEG_00723

11. N-acetyl-L-glutamate-5-semialdehyde:NADP+ 5-oxidoreductase (phosphrylating) (rxn02465_c0), EC 1.2.1.38
   NADPH + H+ + n-acetylglutamyl-phosphate -> NADP + Phosphate + 2-Acetamido-5-oxopentanoate  (cytosol)
   Genes: NOIBFMEG_00725

12. L-arginine carboxy-lyase (agmatine-forming) (rxn00405_c0), EC 4.1.1.19
   L-Arginine + H+ -> CO2 + Agmatine  (cytosol)
   Genes: NOIBFMEG_00531

13. Agmatine iminohydrolase (rxn01029_c0), EC 3.5.3.12
   H2O + Agmatine -> NH3 + N-Carbamoylputrescine  (cytosol)
   Genes: NOIBFMEG_01705

14. N-Carbamoylputrescine amidohydrolase (rxn00853_c0), EC 3.5.1.53
   H2O + 2 H+ + N-Carbamoylputrescine -> CO2 + NH3 + Putrescine  (cytosol)
   Genes: NOIBFMEG_01704

15. carboxyspermidine:NADP+ oxidoreductase (rxn15947_c0), EC 1.5.1.-, 1.5.1.43
   NADPH + H+ + Putrescine + L-Aspartate4-semialdehyde <-> H2O + NADP + (2S)-2-amino-5-[(3-aminopropyl)amino]pentanoate  (cytosol)
   Genes: NOIBFMEG_01707

16. carboxyspermidine carboxy-lyase (spermidine-forming) (rxn15949_c0), EC 4.1.1.-, 4.1.1.96
   H+ + (2S)-2-amino-5-[(3-aminopropyl)amino]pentanoate -> CO2 + Spermidine  (cytosol)
   Genes: NOIBFMEG_01706

Genes: NOIBFMEG_01626, NOIBFMEG_00133, NOIBFMEG_00724, NOIBFMEG_00722, NOIBFMEG_00531, NOIBFMEG_00723, NOIBFMEG_01704, NOIBFMEG_01169, NOIBFMEG_00725, NOIBFMEG_01705, NOIBFMEG_01706, NOIBFMEG_01707, NOIBFMEG_01965, NOIBFMEG_02565